De Novo Triacylglycerol Biosynthesis TG(10:0/18:0/i-16:0) (SMP0101368, PW102408)

Organism: Mus musculus
Category: Metabolite Pathway / Metabolic
Propagated by homology from SMP0031829

Summary
A triglyceride (TG, triacylglycerol, TAG, or triacylglyceride) is an ester derived from glycerol and three fatty acids. Triglycerides are the main constituents of body fat in humans and other animals, as well as vegetable fat. They are also present in the blood to enable the bidirectional transference of adipose fat and blood glucose from the liver, and are a major component of human skin oils (Wikipedia). De novo biosynthesis of triglycerides is also known as the phosphatidic acid pathway, and it is mainly associated with the liver and adipose tissue. All membrane-localized enzymes are coloured dark green in the image. First, dihydroxyacetone phosphate (or glycerone phosphate) from glycolysis is used by the cytosolic enzyme glycerol-3-phosphate dehydrogenase [NAD(+)] to synthesize sn-glycerol 3-phosphate. Second, the mitochondrial outer membrane enzyme glycerol-3-phosphate acyltransferase esterifies an acyl-group to the sn-1 position of sn-glycerol 3-phosphate to form 1-acyl-sn-glycerol 3-phosphate (lysophosphatidic acid or LPA). The next three steps are localized to the endoplasmic reticulum membrane. The enzyme 1-acyl-sn-glycerol-3-phosphate acyltransferase converts LPA into phosphatidic acid (1,2-diacyl-sn-glycerol 3-phosphate) by esterifying an acyl-group to the sn-2 position of the glycerol backbone. Next, magnesium-dependent phosphatidate phosphatase catalyzes the conversion of phosphatidic acid into diacylglycerol. Last, the enzyme diacylglycerol O-acyltransferase synthesizes triacylglycerol from diacylglycerol and a fatty acyl-CoA.

Proteins
Diacylglycerol O-acyltransferase 1 (Dgat1, Q9Z2A7); Glycerol-3-phosphate acyltransferase 1, mitochondrial (Gpam, Q61586); Phosphatidate phosphatase LPIN1 (Lpin1, Q91ZP3); 1-acyl-sn-glycerol-3-phosphate acyltransferase beta (Agpat2, Q8K3K7); Glycerol-3-phosphate dehydrogenase [NAD(+)], cytoplasmic (Gpd1, P13707)

Metabolites
Coenzyme A; DG(10:0/18:0/0:0); Decanoyl-CoA; Dihydroxyacetone phosphate; Glycerol 3-phosphate; Hydrogen Ion; Isohexadecanoyl-CoA; LPA(10:0/0:0); NAD; NADH; PA(10:0/18:0); Phosphate; Stearoyl-CoA; TG(10:0/18:0/i-16:0); Water

Reactions
1. NADH + Dihydroxyacetone phosphate + Hydrogen Ion => NAD + Glycerol 3-phosphate; enzyme: Glycerol-3-phosphate dehydrogenase [NAD(+)], cytoplasmic (Gpd1)
2. Decanoyl-CoA + Glycerol 3-phosphate => Coenzyme A + LPA(10:0/0:0); enzyme: Glycerol-3-phosphate acyltransferase 1, mitochondrial (Gpam)
3. Transport: LPA(10:0/0:0) [Mitochondrial Outer Membrane] => LPA(10:0/0:0) [Endoplasmic Reticulum Membrane]
4. Stearoyl-CoA + LPA(10:0/0:0) => Coenzyme A + PA(10:0/18:0); enzyme: 1-acyl-sn-glycerol-3-phosphate acyltransferase beta (Agpat2)
5. Water + PA(10:0/18:0) => DG(10:0/18:0/0:0) + Phosphate; enzyme: Phosphatidate phosphatase LPIN1 (Lpin1)
6. Isohexadecanoyl-CoA + DG(10:0/18:0/0:0) => Coenzyme A + TG(10:0/18:0/i-16:0); enzyme: Diacylglycerol O-acyltransferase 1 (Dgat1)

Linked pathways
Glycolysis via Dihydroxyacetone phosphate

References
PMID 8944226, PMID 3027100, PMID 3755721, PMID 3015943, PMID 11792863, PMID 11138012, PMID 16141072